One subsystem of H_sapiens_RECON1 (ankueken/SCC), a genome-scale metabolic model of an organism or community that the file does not name: 40 reactions and 21 genes.

- 2-Oxoglutarate [mitochondrion] + 4-Aminobutanoate [mitochondrion] + Enzyme_GPR_195 → Enzyme_GPR_195_complex. 4-aminobutyrate transaminase, reversible (mitochondrial) (EC 2.6.1.19), encoded by 18_AT1 or 18_AT2.
- Enzyme_GPR_195_complex → 2-Oxoglutarate [mitochondrion] + 4-Aminobutanoate [mitochondrion] + Enzyme_GPR_195. ABTArm_k1 (EC 2.6.1.19), encoded by 18_AT1 or 18_AT2.
- L-Glutamate [mitochondrion] + Succinic semialdehyde [mitochondrion] + Enzyme_GPR_195 → Enzyme_GPR_195_complex. ABTArm_k2 (EC 2.6.1.19), encoded by 18_AT1 or 18_AT2.
- Enzyme_GPR_195_complex → L-Glutamate [mitochondrion] + Succinic semialdehyde [mitochondrion] + Enzyme_GPR_195. 4-aminobutyrate transaminase, reversible (mitochondrial) (EC 2.6.1.19), encoded by 18_AT1 or 18_AT2.
- H2O [mitochondrion] + NAD+ [mitochondrion] + L-Glutamate [mitochondrion] + Enzyme_GPR_314 → Enzyme_GPR_314_complex. Glutamate dehydrogenase, mitochondria_k1 (EC 1.4.1.2, 1.4.1.3, 1.4.1.4), encoded by 2747_AT1 or 2746_AT1.
- Enzyme_GPR_314_complex → H2O [mitochondrion] + NAD+ [mitochondrion] + L-Glutamate [mitochondrion] + Enzyme_GPR_314. Glutamate dehydrogenase, mitochondria_k1 (EC 1.4.1.2, 1.4.1.3, 1.4.1.4), encoded by 2747_AT1 or 2746_AT1.
- H+ [mitochondrion] + 2-Oxoglutarate [mitochondrion] + NADH [mitochondrion] + Ammonium [mitochondrion] + Enzyme_GPR_314 → Enzyme_GPR_314_complex. Glutamate dehydrogenase, mitochondria_k2 (EC 1.4.1.2, 1.4.1.3, 1.4.1.4), encoded by 2747_AT1 or 2746_AT1.
- Enzyme_GPR_314_complex → H+ [mitochondrion] + 2-Oxoglutarate [mitochondrion] + NADH [mitochondrion] + Ammonium [mitochondrion] + Enzyme_GPR_314. Glutamate dehydrogenase, mitochondria_k2 (EC 1.4.1.2, 1.4.1.3, 1.4.1.4), encoded by 2747_AT1 or 2746_AT1.
- H2O [mitochondrion] + NADP+ [mitochondrion] + L-Glutamate [mitochondrion] + Enzyme_GPR_314 → Enzyme_GPR_314_complex. Glutamate dehydrogenase (NADP), mitochondrial (EC 1.4.1.13, 1.4.1.3, 1.4.1.4), encoded by 2747_AT1 or 2746_AT1.
- Enzyme_GPR_314_complex → H2O [mitochondrion] + NADP+ [mitochondrion] + L-Glutamate [mitochondrion] + Enzyme_GPR_314. GLUDym_k1 (EC 1.4.1.13, 1.4.1.3, 1.4.1.4), encoded by 2747_AT1 or 2746_AT1.
- NADPH [mitochondrion] + H+ [mitochondrion] + 2-Oxoglutarate [mitochondrion] + Ammonium [mitochondrion] + Enzyme_GPR_314 → Enzyme_GPR_314_complex. GLUDym_k2 (EC 1.4.1.13, 1.4.1.3, 1.4.1.4), encoded by 2747_AT1 or 2746_AT1.
- Enzyme_GPR_314_complex → NADPH [mitochondrion] + H+ [mitochondrion] + 2-Oxoglutarate [mitochondrion] + Ammonium [mitochondrion] + Enzyme_GPR_314. Glutamate dehydrogenase (NADP), mitochondrial (EC 1.4.1.13, 1.4.1.3, 1.4.1.4), encoded by 2747_AT1 or 2746_AT1.
- H2O [mitochondrion] + NAD+ [mitochondrion] + Succinic semialdehyde [mitochondrion] + Enzyme_GPR_719 → Enzyme_GPR_719_complex. Succinate-semialdehyde:NAD+ oxidoreductase, mitochondria (EC 1.2.1.16, 1.2.1.24), encoded by 7915_AT1 or 7915_AT2.
- Enzyme_GPR_719_complex → H2O [mitochondrion] + NAD+ [mitochondrion] + Succinic semialdehyde [mitochondrion] + Enzyme_GPR_719. SSALxm_k1 (EC 1.2.1.16, 1.2.1.24), encoded by 7915_AT1 or 7915_AT2.
- Enzyme_GPR_719_complex → 2 H+ [mitochondrion] + NADH [mitochondrion] + Succinate [mitochondrion] + Enzyme_GPR_719. Succinate-semialdehyde:NAD+ oxidoreductase, mitochondria (EC 1.2.1.16, 1.2.1.24), encoded by 7915_AT1 or 7915_AT2.
- 2-Oxoglutarate [cytosol] + L-Alanine [cytosol] + Enzyme_GPR_330 → Enzyme_GPR_330_complex. L-alanine transaminase_k1 (EC 2.6.1.2), encoded by 2875_AT1 or 84706_AT1.
- Enzyme_GPR_330_complex → 2-Oxoglutarate [cytosol] + L-Alanine [cytosol] + Enzyme_GPR_330. L-alanine transaminase_k1 (EC 2.6.1.2), encoded by 2875_AT1 or 84706_AT1.
- Pyruvate [cytosol] + L-Glutamate [cytosol] + Enzyme_GPR_330 → Enzyme_GPR_330_complex. L-alanine transaminase_k2 (EC 2.6.1.2), encoded by 2875_AT1 or 84706_AT1.
- Enzyme_GPR_330_complex → Pyruvate [cytosol] + L-Glutamate [cytosol] + Enzyme_GPR_330. L-alanine transaminase_k2 (EC 2.6.1.2), encoded by 2875_AT1 or 84706_AT1.
- Ammonium [cytosol] + ATP [cytosol] + L-Glutamate [cytosol] + Enzyme_GPR_315 → Enzyme_GPR_315_complex. Glutamine synthetase_k1 (EC 6.3.1.2), encoded by 2752_AT1 or 51557_AT1.
- Enzyme_GPR_315_complex → Ammonium [cytosol] + ATP [cytosol] + L-Glutamate [cytosol] + Enzyme_GPR_315. Glutamine synthetase_k1 (EC 6.3.1.2), encoded by 2752_AT1 or 51557_AT1.
- H+ [cytosol] + L-Glutamate [cytosol] + Enzyme_GPR_273 → Enzyme_GPR_273_complex. Glutamate Decarboxylase_k1 (EC 4.1.1.15), encoded by 2571_AT1 or 2572_AT1 or 2571_AT2.
- Enzyme_GPR_273_complex → H+ [cytosol] + L-Glutamate [cytosol] + Enzyme_GPR_273. Glutamate Decarboxylase_k1 (EC 4.1.1.15), encoded by 2571_AT1 or 2572_AT1 or 2571_AT2.
- Enzyme_GPR_273_complex → CO2 [cytosol] + 4-Aminobutanoate [cytosol] + Enzyme_GPR_273. Glutamate Decarboxylase_k2 (EC 4.1.1.15), encoded by 2571_AT1 or 2572_AT1 or 2571_AT2.
- Enzyme_GPR_315_complex → Phosphate [cytosol] + H+ [cytosol] + ADP [cytosol] + L-Glutamine [cytosol] + Enzyme_GPR_315. Glutamine synthetase_k2 (EC 6.3.1.2), encoded by 2752_AT1 or 51557_AT1.
- 2 ATP [mitochondrion] + Bicarbonate [mitochondrion] + Ammonium [mitochondrion] + Enzyme_GPR_133 → Enzyme_GPR_133_complex. Carbamoyl-phosphate synthase (ammonia) (mitochondria (EC 6.3.4.16, 6.3.5.5), encoded by 1373_AT1 or 1373_AT2.
- Enzyme_GPR_133_complex → 2 ATP [mitochondrion] + Bicarbonate [mitochondrion] + Ammonium [mitochondrion] + Enzyme_GPR_133. CBPSam_k1 (EC 6.3.4.16, 6.3.5.5), encoded by 1373_AT1 or 1373_AT2.
- Enzyme_GPR_133_complex → 2 H+ [mitochondrion] + 2 ADP [mitochondrion] + Phosphate [mitochondrion] + Carbamoyl phosphate [mitochondrion] + Enzyme_GPR_133. Carbamoyl-phosphate synthase (ammonia) (mitochondria (EC 6.3.4.16, 6.3.5.5), encoded by 1373_AT1 or 1373_AT2.
- H2O [mitochondrion] + L-Glutamine [mitochondrion] + Enzyme_GPR_312 → Enzyme_GPR_312_complex. Glutaminase (mitochondrial) (EC 1.4.1.13, 1.4.7.1, 3.5.1.2), encoded by 2744_AT1 or 27165_AT2 or 27165_AT1.
- Enzyme_GPR_312_complex → H2O [mitochondrion] + L-Glutamine [mitochondrion] + Enzyme_GPR_312. GLUNm_k1 (EC 1.4.1.13, 1.4.7.1, 3.5.1.2), encoded by 2744_AT1 or 27165_AT2 or 27165_AT1.
- Enzyme_GPR_312_complex → L-Glutamate [mitochondrion] + Ammonium [mitochondrion] + Enzyme_GPR_312. Glutaminase (mitochondrial) (EC 1.4.1.13, 1.4.7.1, 3.5.1.2), encoded by 2744_AT1 or 27165_AT2 or 27165_AT1.
- H+ [cytosol] + NADPH [cytosol] + Oxidized glutathione [cytosol] + Enzyme_GPR_334 → Enzyme_GPR_334_complex. Glutathione oxidoreductase_k1 (EC 1.8.1.7), encoded by 2936_AT1.
- Enzyme_GPR_334_complex → H+ [cytosol] + NADPH [cytosol] + Oxidized glutathione [cytosol] + Enzyme_GPR_334. Glutathione oxidoreductase_k1 (EC 1.8.1.7), encoded by 2936_AT1.
- NADPH [mitochondrion] + H+ [mitochondrion] + Oxidized glutathione [mitochondrion] + Enzyme_GPR_334 → Enzyme_GPR_334_complex. Glutathione oxidoreductase_k1 (EC 1.8.1.7), encoded by 2936_AT1.
- Enzyme_GPR_334_complex → NADP+ [cytosol] + 2 Reduced glutathione [cytosol] + Enzyme_GPR_334. Glutathione oxidoreductase_k2 (EC 1.8.1.7), encoded by 2936_AT1.
- Enzyme_GPR_334_complex → NADPH [mitochondrion] + H+ [mitochondrion] + Oxidized glutathione [mitochondrion] + Enzyme_GPR_334. Glutathione oxidoreductase_k1 (EC 1.8.1.7), encoded by 2936_AT1.
- Enzyme_GPR_334_complex → NADP+ [mitochondrion] + 2 Reduced glutathione [mitochondrion] + Enzyme_GPR_334. Glutathione oxidoreductase_k2 (EC 1.8.1.7), encoded by 2936_AT1.
- 2 H2O [mitochondrion] + NAD+ [mitochondrion] + 1-Pyrroline-5-carboxylate [mitochondrion] + Enzyme_GPR_762 → Enzyme_GPR_762_complex. 1 pyrroline 5 carboxylate dehydrogenase  mitochondrial_k1 (EC 1.2.1.88, 1.5.1.12), encoded by 8659_AT1 or 8659_AT2.
- Enzyme_GPR_762_complex → 2 H2O [mitochondrion] + NAD+ [mitochondrion] + 1-Pyrroline-5-carboxylate [mitochondrion] + Enzyme_GPR_762. 1 pyrroline 5 carboxylate dehydrogenase  mitochondrial_k1 (EC 1.2.1.88, 1.5.1.12), encoded by 8659_AT1 or 8659_AT2.
- Enzyme_GPR_762_complex → H+ [mitochondrion] + NADH [mitochondrion] + L-Glutamate [mitochondrion] + Enzyme_GPR_762. 1 pyrroline 5 carboxylate dehydrogenase  mitochondrial_k2 (EC 1.2.1.88, 1.5.1.12), encoded by 8659_AT1 or 8659_AT2.

Subsystem: Glutamate metabolism